A KEGG organism pathway
Organism: Streptosporangium roseum (Prokaryotes > Bacteria > Actinomycetota > Streptosporangium) (part 1 of 2)
Derived from the reference map by orthology, which does not show that the pathway is active here.

## Reaction sequence 1
Step 1: L-Glutamate => L-Glutamyl-tRNA(Glu). tRNA(Glu) + L-Glutamate + ATP <=> L-Glutamyl-tRNA(Glu) + Diphosphate + AMP (R05578, EC 6.1.1.17). Catalysed by glutamyl-tRNA synthetase: Sros_8025.
Step 2: L-Glutamyl-tRNA(Glu) => (S)-4-Amino-5-oxopentanoate. L-Glutamyl-tRNA(Glu) + NADPH + H+ <=> (S)-4-Amino-5-oxopentanoate + tRNA(Glu) + NADP+ (R04109, EC 1.2.1.70). Catalysed by glutamyl-tRNA reductase: Sros_0548.
Step 3: (S)-4-Amino-5-oxopentanoate => 5-Aminolevulinate. 5-Aminolevulinate <=> (S)-4-Amino-5-oxopentanoate (R02272, EC 5.4.3.8). Catalysed by glutamate-1-semialdehyde 2,1-aminomutase: Sros_0556, Sros_3086, Sros_5894.
Step 4: 5-Aminolevulinate => Porphobilinogen. 2 5-Aminolevulinate <=> Porphobilinogen + 2 H2O (R00036, EC 4.2.1.24). Catalysed by porphobilinogen synthase: Sros_0551.
Step 5: Porphobilinogen => Hydroxymethylbilane. 4 Porphobilinogen + H2O <=> Hydroxymethylbilane + 4 Ammonia (R00084, EC 2.5.1.61). Catalysed by hydroxymethylbilane synthase: Sros_0549.
Step 6: Hydroxymethylbilane => Uroporphyrinogen III. Hydroxymethylbilane <=> Uroporphyrinogen III + H2O (R03165, EC 4.2.1.75). Catalysed by uroporphyrinogen-III synthase: Sros_5922; uroporphyrinogen III methyltransferase / synthase: Sros_0550.
Step 7: Uroporphyrinogen III => Coproporphyrinogen III. Uroporphyrinogen III <=> Coproporphyrinogen III + 4 CO2 (R03197, EC 4.1.1.37). Catalysed by uroporphyrinogen decarboxylase: Sros_6721.
Step 8: Coproporphyrinogen III => Protoporphyrinogen IX. Coproporphyrinogen III + 2 S-Adenosyl-L-methionine <=> Protoporphyrinogen IX + 2 CO2 + 2 L-Methionine + 2 5'-Deoxyadenosine (R06895, EC 1.3.98.3). Catalysed by oxygen-independent coproporphyrinogen III oxidase: Sros_3236.
Step 9: Protoporphyrinogen IX => Protoporphyrin. Protoporphyrinogen IX + 3 Oxygen <=> Protoporphyrin + 3 Hydrogen peroxide (R03222, EC 1.3.3.4). Catalysed by protoporphyrinogen/coproporphyrinogen III oxidase: Sros_6719.
Step 10: Protoporphyrin => Heme. Protoporphyrin + Fe2+ <=> Heme + 2 H+ (R00310, EC 4.98.1.1). Catalysed by protoporphyrin/coproporphyrin ferrochelatase: Sros_6777.

## Reaction sequence 2
Step 1: Cob(II)yrinate a,c diamide => Adenosyl cobyrinate a,c diamide. 2 ATP + 2 Cob(II)yrinate a,c diamide + [Reduced NADPH---hemoprotein reductase] <=> 2 Triphosphate + 2 Adenosyl cobyrinate a,c diamide + [Oxidized NADPH---hemoprotein reductase] (R12184, EC 2.5.1.17). Catalysed by cob(I)alamin adenosyltransferase: Sros_1675; cob(I)alamin adenosyltransferase: Sros_5884.
Step 2: Adenosyl cobyrinate a,c diamide => Adenosyl cobyrinate hexaamide. Adenosyl cobyrinate a,c diamide + 4 L-Glutamine + 4 ATP + 4 H2O <=> Adenosyl cobyrinate hexaamide + 4 L-Glutamate + 4 Orthophosphate + 4 ADP (R05225, EC 6.3.5.10). Catalysed by adenosylcobyric acid synthase: Sros_7399.
Step 3: Adenosyl cobyrinate hexaamide => Adenosyl cobinamide. ATP + Adenosyl cobyrinate hexaamide + (R)-1-Aminopropan-2-ol <=> ADP + Orthophosphate + Adenosyl cobinamide (R07302, EC 6.3.1.10). Catalysed by adenosylcobinamide-phosphate synthase: Sros_7401.
Step 4: Adenosyl cobinamide => Adenosyl cobinamide phosphate. Adenosyl cobinamide + ATP <=> Adenosyl cobinamide phosphate + ADP (R05221, EC 2.7.1.156). Catalysed by adenosylcobinamide kinase / adenosylcobinamide-phosphate guanylyltransferase: Sros_2651. Alternatively: Adenosyl cobinamide + GTP <=> Adenosyl cobinamide phosphate + GDP (R06558, EC 2.7.1.156). Catalysed by adenosylcobinamide kinase / adenosylcobinamide-phosphate guanylyltransferase: Sros_2651.
  Alternative to steps 3-4: Adenosyl cobyrinate hexaamide => Adenosyl cobinamide phosphate. Adenosyl cobyrinate hexaamide + D-1-Aminopropan-2-ol O-phosphate + ATP <=> Adenosyl cobinamide phosphate + ADP + Orthophosphate (R06529, EC 6.3.1.10). Catalysed by adenosylcobinamide-phosphate synthase: Sros_7401.
Step 5: Adenosyl cobinamide phosphate => Adenosine-GDP-cobinamide. Adenosyl cobinamide phosphate + GTP <=> Adenosine-GDP-cobinamide + Diphosphate (R05222, EC 2.7.7.62). Catalysed by adenosylcobinamide kinase / adenosylcobinamide-phosphate guanylyltransferase: Sros_2651.
Step 6: New starting compound: Dimethylbenzimidazole => N1-(5-Phospho-alpha-D-ribosyl)-5,6-dimethylbenzimidazole. Nicotinate D-ribonucleotide + Dimethylbenzimidazole <=> Nicotinate + N1-(5-Phospho-alpha-D-ribosyl)-5,6-dimethylbenzimidazole + H+ (R04148, EC 2.4.2.21). Catalysed by nicotinate-nucleotide--dimethylbenzimidazole phosphoribosyltransferase: Sros_7365.
Step 7: N1-(5-Phospho-alpha-D-ribosyl)-5,6-dimethylbenzimidazole => alpha-Ribazole. N1-(5-Phospho-alpha-D-ribosyl)-5,6-dimethylbenzimidazole + H2O <=> alpha-Ribazole + Orthophosphate (R04594, EC 3.1.3.73). Catalysed by ribonuclease H / adenosylcobalamin/alpha-ribazole phosphatase: Sros_6815.
Step 8: Adenosine-GDP-cobinamide + alpha-Ribazole => Cobamide coenzyme. Cobamide coenzyme + GMP <=> Adenosine-GDP-cobinamide + alpha-Ribazole (R05223, EC 2.7.8.26). Catalysed by adenosylcobinamide-GDP ribazoletransferase: Sros_2650.

## Reaction sequence 3
Step 1: L-Glutamyl-tRNA(Glu) => (S)-4-Amino-5-oxopentanoate. Reaction R04109 (Sros_0548), as in step 2 of reaction sequence 1.
Step 2: (S)-4-Amino-5-oxopentanoate => 5-Aminolevulinate. Reaction R02272 (Sros_0556, Sros_3086, Sros_5894), as in step 3 of reaction sequence 1.
Step 3: 5-Aminolevulinate => Porphobilinogen. Reaction R00036 (Sros_0551), as in step 4 of reaction sequence 1.
Step 4: Porphobilinogen => Hydroxymethylbilane. Reaction R00084 (Sros_0549), as in step 5 of reaction sequence 1.
Step 5: Hydroxymethylbilane => Uroporphyrinogen III. Reaction R03165 (Sros_5922, Sros_0550), as in step 6 of reaction sequence 1.
Step 6: Uroporphyrinogen III => Coproporphyrinogen III. Reaction R03197 (Sros_6721), as in step 7 of reaction sequence 1.
Step 7: Coproporphyrinogen III => Coproporphyrin III. Coproporphyrinogen III + 3 Oxygen <=> Coproporphyrin III + 3 Hydrogen peroxide (R04178, EC 1.3.3.15). Catalysed by protoporphyrinogen/coproporphyrinogen III oxidase: Sros_6719.
Step 8: Coproporphyrin III => Fe-coproporphyrin III. Fe-coproporphyrin III + 2 H+ <=> Coproporphyrin III + Fe2+ (R11329, EC 4.99.1.9). Catalysed by protoporphyrin/coproporphyrin ferrochelatase: Sros_6777.
Step 9: Fe-coproporphyrin III => Heme. Fe-coproporphyrin III + 2 Hydrogen peroxide <=> Heme + 2 CO2 + 4 H2O (R11522, EC 1.3.98.5). Catalysed by hydrogen peroxide-dependent heme synthase: Sros_6718.

## Reaction sequence 4
Step 1: L-Glutamyl-tRNA(Glu) => (S)-4-Amino-5-oxopentanoate. Reaction R04109 (Sros_0548), as in step 2 of reaction sequence 1.
Step 2: (S)-4-Amino-5-oxopentanoate => 5-Aminolevulinate. Reaction R02272 (Sros_0556, Sros_3086, Sros_5894), as in step 3 of reaction sequence 1.
Step 3: 5-Aminolevulinate => Porphobilinogen. Reaction R00036 (Sros_0551), as in step 4 of reaction sequence 1.
Step 4: Porphobilinogen => Hydroxymethylbilane. Reaction R00084 (Sros_0549), as in step 5 of reaction sequence 1.
Step 5: Hydroxymethylbilane => Uroporphyrinogen III. Reaction R03165 (Sros_5922, Sros_0550), as in step 6 of reaction sequence 1.
Step 6: Uroporphyrinogen III => Precorrin 2. 2 S-Adenosyl-L-methionine + Uroporphyrinogen III <=> 2 S-Adenosyl-L-homocysteine + Precorrin 2 (R03194, EC 2.1.1.107). Catalysed by uroporphyrin-III C-methyltransferase / precorrin-2 dehydrogenase / sirohydrochlorin ferrochelatase: Sros_7364; uroporphyrinogen III methyltransferase / synthase: Sros_0550.
Step 7: Precorrin 2 => Sirohydrochlorin. Precorrin 2 + NAD+ <=> Sirohydrochlorin + NADH + H+ (R03947, EC 1.3.1.76). Catalysed by uroporphyrin-III C-methyltransferase / precorrin-2 dehydrogenase / sirohydrochlorin ferrochelatase: Sros_7364.
Step 8: Sirohydrochlorin => Siroheme. Siroheme + 2 H+ <=> Fe2+ + Sirohydrochlorin (R02864, EC 4.99.1.4). Catalysed by uroporphyrin-III C-methyltransferase / precorrin-2 dehydrogenase / sirohydrochlorin ferrochelatase: Sros_7364.

## Reaction sequence 5 (genes listed for only part of it)
Step 1: GTP => Formamidopyrimidine nucleoside triphosphate. GTP + H2O <=> Formamidopyrimidine nucleoside triphosphate (R00428, EC 3.5.4.16). Catalysed by GTP cyclohydrolase IA: Sros_9174.
Step 2: Formamidopyrimidine nucleoside triphosphate => 2,5-Diaminopyrimidine nucleoside triphosphate. Formamidopyrimidine nucleoside triphosphate + H2O <=> 2,5-Diaminopyrimidine nucleoside triphosphate + Formate (R05046, EC 3.5.4.16). Catalysed by GTP cyclohydrolase IA: Sros_9174.
Step 3: 2,5-Diaminopyrimidine nucleoside triphosphate <=> 2,5-Diamino-6-(5'-triphosphoryl-3',4'-trihydroxy-2'-oxopentyl)-amino-4-oxopyrimidine (R05048, EC 3.5.4.16). Catalysed by GTP cyclohydrolase IA: Sros_9174.
Step 4: 2,5-Diamino-6-(5'-triphosphoryl-3',4'-trihydroxy-2'-oxopentyl)-amino-4-oxopyrimidine => 7,8-Dihydroneopterin 3'-triphosphate. 7,8-Dihydroneopterin 3'-triphosphate + H2O <=> 2,5-Diamino-6-(5'-triphosphoryl-3',4'-trihydroxy-2'-oxopentyl)-amino-4-oxopyrimidine (R04639, EC 3.5.4.16). Catalysed by GTP cyclohydrolase IA: Sros_9174.
Step 5: 7,8-Dihydroneopterin 3'-triphosphate => Dihydroneopterin phosphate. Reaction R04638. No gene is listed for this step.
Step 6: Dihydroneopterin phosphate => 7,8-Dihydroneopterin. Reaction R04621. No gene is listed for this step.
  Alternative to steps 5-6: 7,8-Dihydroneopterin 3'-triphosphate => 7,8-Dihydroneopterin. 7,8-Dihydroneopterin 3'-triphosphate + 3 H2O <=> 7,8-Dihydroneopterin + 3 Orthophosphate (R04620, EC 3.1.3.1). Catalysed by alkaline phosphatase D: Sros_3226, Sros_6120.
Step 7: 7,8-Dihydroneopterin => 6-(Hydroxymethyl)-7,8-dihydropterin. 7,8-Dihydroneopterin <=> Glycolaldehyde + 6-(Hydroxymethyl)-7,8-dihydropterin (R03504, EC 4.1.2.25). Catalysed by 7,8-dihydroneopterin aldolase/epimerase/oxygenase: Sros_9171.
Step 8: 6-(Hydroxymethyl)-7,8-dihydropterin => 6-Hydroxymethyl-7,8-dihydropterin diphosphate. ATP + 6-(Hydroxymethyl)-7,8-dihydropterin <=> AMP + 6-Hydroxymethyl-7,8-dihydropterin diphosphate (R03503, EC 2.7.6.3). Catalysed by 2-amino-4-hydroxy-6-hydroxymethyldihydropteridine diphosphokinase: Sros_9170.
Step 9: From the product of step 7: 6-(Hydroxymethyl)-7,8-dihydropterin => Dihydropteroate. 6-(Hydroxymethyl)-7,8-dihydropterin + 4-Aminobenzoate <=> Dihydropteroate + H2O (R03066, EC 2.5.1.15). Catalysed by dihydropteroate synthase: Sros_3417, Sros_9173.
Step 10: From the product of step 8: 6-Hydroxymethyl-7,8-dihydropterin diphosphate => Dihydropteroate. 6-Hydroxymethyl-7,8-dihydropterin diphosphate + 4-Aminobenzoate <=> Diphosphate + Dihydropteroate (R03067, EC 2.5.1.15). Catalysed by dihydropteroate synthase: Sros_3417, Sros_9173.
Step 11: Dihydropteroate => Dihydrofolate. ATP + Dihydropteroate + L-Glutamate <=> ADP + Orthophosphate + Dihydrofolate (R02237, EC 6.3.2.12, 6.3.2.17). Catalysed by dihydrofolate synthase / folylpolyglutamate synthase: Sros_7286.
Step 12: Dihydrofolate <=> Tetrahydrofolate. Tetrahydrofolate + NAD+ <=> Dihydrofolate + NADH + H+ (R00936, EC 1.5.1.3). Catalysed by dihydrofolate reductase: Sros_4921. Alternatively: Tetrahydrofolate + NADP+ <=> Dihydrofolate + NADPH + H+ (R00939, EC 1.5.1.3). Catalysed by dihydrofolate reductase: Sros_4921.

## Reaction sequence 6
Step 1: L-Aspartate => Iminoaspartate. L-Aspartate + Oxygen <=> Iminoaspartate + Hydrogen peroxide (R00481, EC 1.4.3.16). Catalysed by L-aspartate oxidase: Sros_9157.
Step 2: Iminoaspartate => Quinolinate. Quinolinate + 2 H2O + Orthophosphate <=> Iminoaspartate + Glycerone phosphate (R04292, EC 2.5.1.72). Catalysed by quinolinate synthase: Sros_2664.
Step 3: Quinolinate => Nicotinate D-ribonucleotide. Nicotinate D-ribonucleotide + Diphosphate + CO2 <=> Quinolinate + 5-Phospho-alpha-D-ribose 1-diphosphate (R03348, EC 2.4.2.19). Catalysed by nicotinate-nucleotide pyrophosphorylase (carboxylating): Sros_9157.
Step 4: Nicotinate D-ribonucleotide => Deamino-NAD+. ATP + Nicotinate D-ribonucleotide <=> Diphosphate + Deamino-NAD+ (R03005, EC 2.7.7.18). Catalysed by nicotinate-nucleotide adenylyltransferase: Sros_7261.
Step 5: Deamino-NAD+ => NAD+. ATP + Deamino-NAD+ + Ammonia <=> AMP + Diphosphate + NAD+ (R00189, EC 6.3.1.5). Catalysed by NAD+ synthase: Sros_3609. Alternatively: ATP + Deamino-NAD+ + L-Glutamine + H2O <=> AMP + Diphosphate + NAD+ + L-Glutamate (R00257, EC 6.3.5.1). Catalysed by NAD+ synthase (glutamine-hydrolysing): Sros_2601.

## Reaction sequence 7
Step 1: UMP <=> UDP. ATP + UMP <=> ADP + UDP (R00158, EC 2.7.4.22). Catalysed by uridylate kinase: Sros_1865.
Step 2: UDP <=> UTP. ATP + UDP <=> ADP + UTP (R00156, EC 2.7.4.6). Catalysed by nucleoside-diphosphate kinase: Sros_7283.
Step 3: UTP => CTP. ATP + UTP + Ammonia <=> ADP + Orthophosphate + CTP (R00571, EC 6.3.4.2). Catalysed by CTP synthase: Sros_2990. Alternatively: ATP + UTP + L-Glutamine + H2O <=> ADP + Orthophosphate + CTP + L-Glutamate (R00573, EC 6.3.4.2). Catalysed by CTP synthase: Sros_2990.
Step 4: CTP <=> CDP. ATP + CDP <=> ADP + CTP (R00570, EC 2.7.4.6). Catalysed by nucleoside-diphosphate kinase: Sros_7283.

## Reaction sequence 8
Step 1: Pantothenate => D-4'-Phosphopantothenate. ATP + Pantothenate <=> ADP + D-4'-Phosphopantothenate (R03018, EC 2.7.1.33). Catalysed by type I pantothenate kinase: Sros_1137; type III pantothenate kinase: Sros_9156.
Step 2: D-4'-Phosphopantothenate => (R)-4'-Phosphopantothenoyl-L-cysteine. CTP + D-4'-Phosphopantothenate + L-Cysteine <=> CMP + Diphosphate + (R)-4'-Phosphopantothenoyl-L-cysteine (R04231, EC 6.3.2.5). Catalysed by phosphopantothenoylcysteine decarboxylase / phosphopantothenate---cysteine ligase: Sros_2815.
Step 3: (R)-4'-Phosphopantothenoyl-L-cysteine => Pantetheine 4'-phosphate. (R)-4'-Phosphopantothenoyl-L-cysteine <=> Pantetheine 4'-phosphate + CO2 (R03269, EC 4.1.1.36). Catalysed by phosphopantothenoylcysteine decarboxylase / phosphopantothenate---cysteine ligase: Sros_2815.
Step 4: Pantetheine 4'-phosphate => Dephospho-CoA. ATP + Pantetheine 4'-phosphate <=> Diphosphate + Dephospho-CoA (R03035, EC 2.7.7.3). Catalysed by pantetheine-phosphate adenylyltransferase: Sros_7998.
Step 5: Dephospho-CoA => CoA. ATP + Dephospho-CoA <=> ADP + CoA (R00130, EC 2.7.1.24). Catalysed by dephospho-CoA kinase: Sros_2971.

## Reaction sequence 9
Step 1: Pimeloyl-[acyl-carrier protein] => 8-Amino-7-oxononanoate. Pimeloyl-[acyl-carrier protein] + L-Alanine <=> 8-Amino-7-oxononanoate + Acyl-carrier protein + CO2 (R10124, EC 2.3.1.47). Catalysed by 8-amino-7-oxononanoate synthase: Sros_8308.
Step 2: New starting compound: Pimeloyl-CoA => 8-Amino-7-oxononanoate. Pimeloyl-CoA + L-Alanine <=> 8-Amino-7-oxononanoate + CoA + CO2 (R03210, EC 2.3.1.47). Catalysed by 8-amino-7-oxononanoate synthase: Sros_8308.
Step 3: 8-Amino-7-oxononanoate => 7,8-Diaminononanoate. S-Adenosyl-L-methionine + 8-Amino-7-oxononanoate <=> S-Adenosyl-4-methylthio-2-oxobutanoate + 7,8-Diaminononanoate (R03231, EC 2.6.1.62). Catalysed by adenosylmethionine---8-amino-7-oxononanoate aminotransferase: Sros_9368.
Step 4: 7,8-Diaminononanoate => Dethiobiotin. ATP + 7,8-Diaminononanoate + CO2 <=> ADP + Orthophosphate + Dethiobiotin (R03182, EC 6.3.3.3). Catalysed by dethiobiotin synthetase: Sros_8310.
Step 5: Dethiobiotin => Biotin. Dethiobiotin + Sulfur donor + 2 S-Adenosyl-L-methionine + 2 e- + 2 H+ <=> Biotin + 2 L-Methionine + 2 5'-Deoxyadenosine (R01078, EC 2.8.1.6). Catalysed by biotin synthase: Sros_8311.

## Reaction sequence 10
Step 1: IMP => N6-(1,2-Dicarboxyethyl)-AMP. GTP + IMP + L-Aspartate <=> GDP + Orthophosphate + N6-(1,2-Dicarboxyethyl)-AMP (R01135, EC 6.3.4.4). Catalysed by adenylosuccinate synthase: Sros_0389, Sros_8967.
Step 2: N6-(1,2-Dicarboxyethyl)-AMP => AMP. N6-(1,2-Dicarboxyethyl)-AMP <=> Fumarate + AMP (R01083, EC 4.3.2.2). Catalysed by adenylosuccinate lyase: Sros_4439.
Step 3: AMP => ADP. ATP + AMP <=> 2 ADP (R00127, EC 2.7.4.3). Catalysed by adenylate kinase: Sros_1107.
Step 4: ADP => ATP. ATP + NDP <=> ADP + Nucleoside triphosphate (R00331, EC 2.7.4.6). Catalysed by nucleoside-diphosphate kinase: Sros_7283.

## Reaction sequence 11
Step 1: Octanoyl-[acp] => [Lipoyl-carrier protein E2]-N6-octanoyl-L-lysine. Octanoyl-[acp] + Lipoyl-carrier protein E2 <=> [Lipoyl-carrier protein E2]-N6-octanoyl-L-lysine + Acyl-carrier protein (R12427, EC 2.3.1.181). Catalysed by lipoyl(octanoyl) transferase: Sros_0795, Sros_2641.
Step 2: [Lipoyl-carrier protein E2]-N6-octanoyl-L-lysine => Enzyme N6-(dihydrolipoyl)lysine. [Lipoyl-carrier protein E2]-N6-octanoyl-L-lysine + [Fe-S] cluster scaffold protein carrying a [4Fe-4S]2+ cluster + 2 S-Adenosyl-L-methionine + 2 Reduced [2Fe-2S] ferredoxin + 8 H+ <=> Enzyme N6-(dihydrolipoyl)lysine + [Fe-S] cluster scaffold protein + 2 Hydrogen sulfide + 4 Fe2+ + 2 L-Methionine + 2 5'-Deoxyadenosine + 2 Oxidized [2Fe-2S] ferredoxin (R12423, EC 2.8.1.8). Catalysed by lipoyl synthase: Sros_2640.
Step 3: From the substrate of step 1: Octanoyl-[acp] => [Glycine cleavage system H]-N6-octanoyl-L-lysine. Octanoyl-[acp] + Glycine cleavage system H <=> [Glycine cleavage system H]-N6-octanoyl-L-lysine + Acyl-carrier protein (R12428, EC 2.3.1.181). Catalysed by lipoyl(octanoyl) transferase: Sros_0795, Sros_2641.
Step 4: [Glycine cleavage system H]-N6-octanoyl-L-lysine => Dihydrolipoylprotein. [Glycine cleavage system H]-N6-octanoyl-L-lysine + [Fe-S] cluster scaffold protein carrying a [4Fe-4S]2+ cluster + 2 S-Adenosyl-L-methionine + 2 Reduced [2Fe-2S] ferredoxin + 8 H+ <=> Dihydrolipoylprotein + [Fe-S] cluster scaffold protein + 2 Hydrogen sulfide + 4 Fe2+ + 2 L-Methionine + 2 5'-Deoxyadenosine + 2 Oxidized [2Fe-2S] ferredoxin (R12424, EC 2.8.1.8). Catalysed by lipoyl synthase: Sros_2640.

## Reaction sequence 12 (genes listed for only part of it)
Step 1: Uroporphyrinogen III => Precorrin 2. Reaction R03194 (Sros_7364, Sros_0550), as in step 6 of reaction sequence 4.
Step 2: Precorrin 2 => Sirohydrochlorin. Reaction R03947 (Sros_7364), as in step 7 of reaction sequence 4.
Step 3: Sirohydrochlorin => Cobalt-sirohydrochlorin. Sirohydrochlorin + Cobalt ion <=> Cobalt-sirohydrochlorin + 2 H+ (R05807, EC 4.99.1.3). Catalysed by sirohydrochlorin cobaltochelatase: Sros_2713, Sros_7366.
Step 4: Cobalt-sirohydrochlorin => Cobalt-factor III. Cobalt-sirohydrochlorin + S-Adenosyl-L-methionine <=> Cobalt-factor III + S-Adenosyl-L-homocysteine (R05808, EC 2.1.1.151). Catalysed by precorrin-2 C20-methyltransferase / precorrin-3B C17-methyltransferase: Sros_5595.
Step 5: Cobalt-factor III => Cobalt-precorrin 4. Reaction R11580. No gene is listed for this step.
Step 6: Cobalt-precorrin 4 => Cobalt-precorrin 5A. Cobalt-precorrin 4 + S-Adenosyl-L-methionine <=> Cobalt-precorrin 5A + S-Adenosyl-L-homocysteine (R05810, EC 2.1.1.271). Catalysed by precorrin-4/cobalt-precorrin-4 C11-methyltransferase: Sros_5598.
Step 7: Cobalt-precorrin 5A => Cobalt-precorrin 5B. Reaction R07772. No gene is listed for this step.
Step 8: Cobalt-precorrin 5B => Cobalt-precorrin 6. Cobalt-precorrin 5B + S-Adenosyl-L-methionine <=> Cobalt-precorrin 6 + S-Adenosyl-L-homocysteine (R07773, EC 2.1.1.195). Catalysed by cobalt-precorrin-5B (C1)-methyltransferase: Sros_5597.
Step 9: Cobalt-precorrin 6 => Cobalt-dihydro-precorrin 6. Cobalt-precorrin 6 + NADH + H+ <=> Cobalt-dihydro-precorrin 6 + NAD+ (R05812, EC 1.3.1.106). Catalysed by precorrin-6A/cobalt-precorrin-6A reductase: Sros_5596.
Step 10: Cobalt-dihydro-precorrin 6 => Cobalt-precorrin 7. Cobalt-dihydro-precorrin 6 + S-Adenosyl-L-methionine <=> Cobalt-precorrin 7 + S-Adenosyl-L-homocysteine + CO2 (R07774, EC 2.1.1.196). Catalysed by precorrin-6B C5,15-methyltransferase / cobalt-precorrin-6B C5,C15-methyltransferase: Sros_5599.
Step 11: Cobalt-precorrin 7 => Cobalt-precorrin 8. Cobalt-precorrin 7 + S-Adenosyl-L-methionine <=> Cobalt-precorrin 8 + S-Adenosyl-L-homocysteine (R07775, EC 2.1.1.289). Catalysed by precorrin-6B C5,15-methyltransferase / cobalt-precorrin-6B C5,C15-methyltransferase: Sros_5599.
Step 12: Cobalt-precorrin 8 <=> Cobyrinate (R05814, EC 5.4.99.60). Catalysed by precorrin-8X/cobalt-precorrin-8 methylmutase: Sros_5593.
Step 13: Cobyrinate => Cob(II)yrinate a,c diamide. Cobyrinate + 2 L-Glutamine + 2 ATP + 2 H2O <=> Cob(II)yrinate a,c diamide + 2 L-Glutamate + 2 ADP + 2 Orthophosphate (R05815, EC 6.3.5.11). Catalysed by cobyrinic acid a,c-diamide synthase: Sros_5883.

## Reaction sequence 13 (genes listed for only part of it)
Step 1: Uroporphyrinogen III => Precorrin 2. Reaction R03194 (Sros_7364, Sros_0550), as in step 6 of reaction sequence 4.
Step 2: Precorrin 2 => Precorrin 3A. S-Adenosyl-L-methionine + Precorrin 2 <=> S-Adenosyl-L-homocysteine + Precorrin 3A + H+ (R03948, EC 2.1.1.130). Catalysed by precorrin-2 C20-methyltransferase / precorrin-3B C17-methyltransferase: Sros_5595.
Step 3: Precorrin 3A => Precorrin 3B. Precorrin 3A + Oxygen + NADH + H+ <=> Precorrin 3B + NAD+ + H2O (R05217, EC 1.14.13.83). Catalysed by precorrin-3B synthase: Sros_5592.
Step 4: Precorrin 3B => Precorrin 4. S-Adenosyl-L-methionine + Precorrin 3B <=> S-Adenosyl-L-homocysteine + Precorrin 4 (R05180, EC 2.1.1.131). Catalysed by precorrin-2 C20-methyltransferase / precorrin-3B C17-methyltransferase: Sros_5595.
Step 5: Precorrin 4 => Precorrin 5. S-Adenosyl-L-methionine + Precorrin 4 <=> S-Adenosyl-L-homocysteine + Precorrin 5 (R05181, EC 2.1.1.133). Catalysed by precorrin-4/cobalt-precorrin-4 C11-methyltransferase: Sros_5598.
Step 6: Precorrin 5 => Precorrin 6X. Reaction R05219. No gene is listed for this step.
Step 7: Precorrin 6X => Precorrin 6Y. Precorrin 6Y + NADP+ <=> Precorrin 6X + NADPH + H+ (R05150, EC 1.3.1.54). Catalysed by precorrin-6A/cobalt-precorrin-6A reductase: Sros_5596.
Step 8: Precorrin 6Y => Precorrin 8X. 2 S-Adenosyl-L-methionine + Precorrin 6Y <=> 2 S-Adenosyl-L-homocysteine + Precorrin 8X + CO2 (R05149, EC 2.1.1.132). Catalysed by precorrin-6B C5,15-methyltransferase / cobalt-precorrin-6B C5,C15-methyltransferase: Sros_5599.
Step 9: Precorrin 8X <=> Hydrogenobyrinate (R05177, EC 5.4.99.61). Catalysed by precorrin-8X/cobalt-precorrin-8 methylmutase: Sros_5593.
Step 10: Hydrogenobyrinate => Hydrogenobyrinate a,c diamide. Hydrogenobyrinate + 2 L-Glutamine + 2 ATP + 2 H2O <=> Hydrogenobyrinate a,c diamide + 2 Orthophosphate + 2 L-Glutamate + 2 ADP (R05224, EC 6.3.5.9). Catalysed by cobyrinic acid a,c-diamide synthase: Sros_5883.
Step 11: Hydrogenobyrinate a,c diamide => Cob(II)yrinate a,c diamide. Hydrogenobyrinate a,c diamide + Cobalt ion + ATP + H2O <=> Cob(II)yrinate a,c diamide + Orthophosphate + ADP + H+ (R05227, EC 6.6.1.2). Catalysed by cobaltochelatase CobN: Sros_5591.

## Reaction sequence 14
Step 1: GTP => 2,5-Diamino-6-(5-phospho-D-ribosylamino)pyrimidin-4(3H)-one. GTP + 4 H2O <=> Formate + 2,5-Diamino-6-(5-phospho-D-ribosylamino)pyrimidin-4(3H)-one + 2 Orthophosphate (R00425, EC 3.5.4.25). Catalysed by 3,4-dihydroxy 2-butanone 4-phosphate synthase / GTP cyclohydrolase II: Sros_2835.
Step 2: 2,5-Diamino-6-(5-phospho-D-ribosylamino)pyrimidin-4(3H)-one => 5-Amino-6-(5'-phosphoribosylamino)uracil. 2,5-Diamino-6-(5-phospho-D-ribosylamino)pyrimidin-4(3H)-one + H2O <=> 5-Amino-6-(5'-phosphoribosylamino)uracil + Ammonia (R03459, EC 3.5.4.26). Catalysed by diaminohydroxyphosphoribosylaminopyrimidine deaminase / 5-amino-6-(5-phosphoribosylamino)uracil reductase: Sros_2832.

The pathway described above: Biosynthesis of cofactors - Streptosporangium roseum
KEGG pathway sro01240
Class: Pathway map
